Cardiolipin Biosynthesis CL(8:0/13:0/15:0/i-22:0) (SMP0668867)

Organism: Rattus norvegicus
Category: Metabolite Pathway / Metabolic
Propagated by homology from SMP0227597

Description
Cardiolipin (CL) is an important component of the inner mitochondrial membrane where it constitutes about 20% of the total lipid composition. It is essential for the optimal function of numerous enzymes that are involved in mitochondrial energy metabolism (Wikipedia). Cardiolipin biosynthesis occurs mainly in the mitochondria, but there also exists an alternative synthesis route for CDP-diacylglycerol that takes place in the endoplasmic reticulum. This second route may supplement this pathway. All membrane-localized enzymes are coloured dark green in the image. First, dihydroxyacetone phosphate (or glycerone phosphate) from glycolysis is used by the cytosolic enzyme glycerol-3-phosphate dehydrogenase [NAD(+)] to synthesize sn-glycerol 3-phosphate. Second, the mitochondrial outer membrane enzyme glycerol-3-phosphate acyltransferase esterifies an acyl-group to the sn-1 position of sn-glycerol 3-phosphate to form 1-acyl-sn-glycerol 3-phosphate (lysophosphatidic acid or LPA). Third, the enzyme 1-acyl-sn-glycerol-3-phosphate acyltransferase converts LPA into phosphatidic acid (PA or 1,2-diacyl-sn-glycerol 3-phosphate) by esterifying an acyl-group to the sn-2 position of the glycerol backbone. PA is then transferred to the inner mitochondrial membrane to continue cardiolipin synthesis. Fourth, magnesium-dependent phosphatidate cytidylyltransferase catalyzes the conversion of PA into CDP-diacylglycerol. Fifth, CDP-diacylglycerol--glycerol-3-phosphate 3-phosphatidyltransferase synthesizes phosphatidylglycerophosphate (PGP). Sixth, phosphatidylglycerophosphatase and protein-tyrosine phosphatase dephosphorylates PGP to form phosphatidylglycerol (PG). Last, cardiolipin synthase catalyzes the synthesis of cardiolipin by transferring a phosphatidyl group from a second CDP-diacylglycerol to PG. It requires a divalent metal cation cofactor.

References
PMID 15057822, PMID 22673903, PMID 15489334, PMID 15632090